# C5-Branched dibasic acid metabolism - Streptomyces sp. ICC4
KEGG pathway stic00660
Organism: Streptomyces sp. ICC4 (Prokaryotes > Bacteria > Actinomycetota > Streptomyces)
Derived from the reference map by orthology, which does not show that the pathway is active here.
Only part of this genome's gene assignments is listed here.
Class: Metabolism > Carbohydrate metabolism

[Isoleucine biosynthesis, pyruvate => 2-oxobutanoate (module M00535, partly present)]
Step 1: Pyruvate => (R)-2-Methylmalate. Reaction R07399.
Step 2: (R)-2-Methylmalate <=> 2-Methylmaleate. (R)-2-Methylmalate <=> 2-Methylmaleate + H2O (R03896, EC 4.2.1.35). Catalysed by 3-isopropylmalate/(R)-2-methylmalate dehydratase large subunit: leuC (DRB89_23245); 3-isopropylmalate/(R)-2-methylmalate dehydratase small subunit: leuD (DRB89_23250).
Step 3: 2-Methylmaleate <=> D-erythro-3-Methylmalate. 2-Methylmaleate + H2O <=> D-erythro-3-Methylmalate (R03898, EC 4.2.1.35). Catalysed by 3-isopropylmalate/(R)-2-methylmalate dehydratase large subunit: leuC; 3-isopropylmalate/(R)-2-methylmalate dehydratase small subunit: leuD.
Step 4: D-erythro-3-Methylmalate <=> 2-Oxobutanoate. 2-Oxobutanoate + CO2 + NADH + H+ <=> D-erythro-3-Methylmalate + NAD+ (R00994, EC 1.1.1.85). Catalysed by 3-isopropylmalate dehydrogenase: DRB89_05445.

[Further reactions]
Pyruvate => Parapyruvate. Parapyruvate <=> 2 Pyruvate (R00008, EC 4.1.3.17). Catalysed by 4-hydroxy-4-methyl-2-oxoglutarate aldolase: DRB89_29820.
Pyruvate => (S)-2-Acetolactate. (S)-2-Acetolactate + CO2 <=> 2 Pyruvate (R00226, EC 2.2.1.6). Catalysed by acetolactate synthase I/II/III large subunit: DRB89_02855, DRB89_05520; acetolactate synthase I/III small subunit: DRB89_05515.
Itaconate <=> Itaconyl-CoA. ATP + Itaconate + CoA <=> ADP + Orthophosphate + Itaconyl-CoA (R02404, EC 6.2.1.5). Catalysed by succinyl-CoA synthetase alpha subunit: DRB89_09370; succinyl-CoA synthetase beta subunit: DRB89_09365.
Itaconyl-CoA <=> Itaconate. Succinyl-CoA + Itaconate <=> Succinate + Itaconyl-CoA (R02407, EC 2.8.3.-). Catalysed by itaconate CoA-transferase: DRB89_38180.
(S)-2-Methylmalate <=> (3S)-Citramalyl-CoA. Succinyl-CoA + (S)-2-Methylmalate <=> Succinate + (3S)-Citramalyl-CoA (R03154, EC 2.8.3.22). Catalysed by itaconate CoA-transferase: DRB89_38180.
